Pathway: Nitrogen metabolism - Methanosarcina barkeri 3
KEGG pathway mbak00910
Organism: Methanosarcina barkeri 3 (Prokaryotes > Archaea > Methanobacteriota > Methanosarcina)
Genes are placed on KEGG's reference pathway by orthology. The organism may not use every step.
Class: Metabolism > Energy metabolism

The biological process of the nitrogen cycle is a complex interplay among different microorganisms catalyzing different reactions, where nitrogen is found in various oxidation states ranging from +5 in nitrate to -3 in ammonia. The core nitrogen cycle involves four reduction pathways and two oxidation pathways. Nitrogen fixation is the process of reducing atmospheric molecular nitrogen to ammonia, a biologically useful reduced form incorporated into amino acids and other vital compounds. The ability of fixing atmospheric nitrogen by the nitrogenase enzyme complex is present in restricted prokaryotes (diazotrophs). The other reduction pathways are assimilatory nitrate reduction and dissimilatory nitrate reduction both for conversion to ammonia, and denitrification. Denitrification is a respiration in which nitrate or nitrite is reduced as a terminal electron acceptor under low oxygen or anoxic conditions, producing gaseous nitrogen compounds (N2, NO and N2O) to the atmosphere. The two oxidation pathways are nitrification and anaerobic ammonium oxidation (anammox). Nitrification is the oxidation of ammonia (NH3) with oxygen into nitrite followed by the oxidation of nitrite into nitrate. The first step is performed by ammonia-oxidizing microorganisms (e.g., Nitrosomonas and Nitrosococcus) and the second step by nitrite-oxidizing microorganisms (e.g., Nitrobacter). Anammox is a biochemical process of oxidizing ammonium (NH4+) into dinitrogen gas (N2) using nitrite as an electron acceptor. It occurs in the anammoxosome, a membrane bound compartment inside the cytoplasm, of anammox bacteria (e.g., Planctomycetes).

## Reactions
  Nitrogen => Ammonia. 16 ATP + Nitrogen + 8 Reduced ferredoxin + 8 H+ + 16 H2O <=> 16 Orthophosphate + 16 ADP + 8 Oxidized ferredoxin + 2 Ammonia + Hydrogen (R05185, EC 1.18.6.1). Catalysed by nitrogenase delta subunit: MSBR3_1833; nitrogenase molybdenum-iron protein alpha chain: MSBR3_0858, MSBR3_1834, MSBR3_2675; nitrogenase iron protein NifH: MSBR3_2678, MSBR3_0866; nitrogenase molybdenum-iron protein beta chain: MSBR3_1832, MSBR3_2674, MSBR3_0857.
  Nitrogen => Ammonia. 12 Reduced ferredoxin + 12 H+ + Nitrogen + 40 ATP + 40 H2O <=> 12 Oxidized ferredoxin + 3 Hydrogen + 2 Ammonia + 40 ADP + 40 Orthophosphate (R12084, EC 1.18.6.2). Catalysed by vanadium-dependent nitrogenase alpha chain: MSBR3_1011; vanadium-dependent nitrogenase beta chain: MSBR3_1013; vanadium nitrogenase delta subunit: MSBR3_1012; vanadium nitrogenase iron protein: MSBR3_1830, MSBR3_1008.
  Ammonia => L-Glutamine. ATP + L-Glutamate + Ammonia <=> ADP + Orthophosphate + L-Glutamine (R00253, EC 6.3.1.2). Catalysed by glutamine synthetase: MSBR3_1060, MSBR3_3180.
  L-Glutamate <=> Ammonia. L-Glutamate + NADP+ + H2O <=> 2-Oxoglutarate + Ammonia + NADPH + H+ (R00248, EC 1.4.1.13). Catalysed by glutamate synthase (NADPH) small chain: MSBR3_2740.
  L-Glutamine => L-Glutamate. 2 L-Glutamate + NADP+ <=> L-Glutamine + 2-Oxoglutarate + NADPH + H+ (R00114, EC 1.4.1.13). Catalysed by glutamate synthase (NADPH) small chain: MSBR3_2740.
  CO2 => HCO3-. HCO3- + H+ <=> CO2 + H2O (R10092, EC 4.2.1.1). Catalysed by carbonic anhydrase: MSBR3_0529.
  Hydroxylamine => Ammonia. Ammonia + NAD+ + H2O <=> Hydroxylamine + NADH + H+ (R00143, EC 1.7.99.1). Catalysed by hydroxylamine reductase: MSBR3_1591, MSBR3_0917.

## Modules complete in this genome
  Nitrogen fixation, nitrogen => ammonia (M00175)
